Model Exported from COBRA Toolbox (emilpaulitz/PCM): MetaCyc:polyisoprenoid biosynthesis
Organism: an organism or community that the file does not name
11 reactions and 7 genes.

reaction | equation | compartment | EC | gene rule | PMID
(2E,6E)-farnesyl diphosphate synthase | [PR0101] Isopentenyl_diphosphate + Geranyl_diphosphate -> Diphosphate, Pyrophosphate + [PR010301] trans_trans-Farnesyl_diphosphate | chloroplast | 2.5.1.10 | ATAre_6_3G23510 | -
farnesyl diphosphate:isopentenyl diphosphate farnesyl cistransferase | 3 H+, proton + [PR0101] Isopentenyl_diphosphate + [PR010301] trans_trans-Farnesyl_diphosphate -> Diphosphate, Pyrophosphate + trans,trans,cis-Geranylgeranyl diphosphate | chloroplast | - | ATAre_6_2G18530 | -
farnesyl diphosphate:isopentenyl diphosphate farnesyl cistransferase | 3 H+, proton + [PR0101] Isopentenyl_diphosphate + [PR010301] trans_trans-Farnesyl_diphosphate -> Diphosphate, Pyrophosphate + trans,trans,cis-Geranylgeranyl diphosphate | chloroplast | - | ATAre_6_3G23510 | -
farnesyl diphosphate:isopentenyl diphosphate farnesyl cistransferase | 3 H+, proton + [PR0101] Isopentenyl_diphosphate + [PR010301] trans_trans-Farnesyl_diphosphate -> Diphosphate, Pyrophosphate + trans,trans,cis-Geranylgeranyl diphosphate | chloroplast | - | ATAre_6_3G23540 | -
farnesyl diphosphate:isopentenyl diphosphate farnesyl cistransferase | 3 H+, proton + [PR0101] Isopentenyl_diphosphate + [PR010301] trans_trans-Farnesyl_diphosphate -> Diphosphate, Pyrophosphate + trans,trans,cis-Geranylgeranyl diphosphate | chloroplast | - | ATAre_6_3G23560 | -
farnesyl diphosphate:isopentenyl diphosphate farnesyl cistransferase | 3 H+, proton + [PR0101] Isopentenyl_diphosphate + [PR010301] trans_trans-Farnesyl_diphosphate -> Diphosphate, Pyrophosphate + trans,trans,cis-Geranylgeranyl diphosphate | chloroplast | - | ATAre_6_3G37910 | -
farnesyl diphosphate:isopentenyl diphosphate farnesyl cistransferase | 3 H+, proton + [PR0101] Isopentenyl_diphosphate + [PR010301] trans_trans-Farnesyl_diphosphate -> Diphosphate, Pyrophosphate + trans,trans,cis-Geranylgeranyl diphosphate | chloroplast | - | ATAre_6_4G43870 | -
(2E,6E)-farnesyl diphosphate synthase | [PR0101] Isopentenyl_diphosphate + Geranyl_diphosphate -> Diphosphate, Pyrophosphate + [PR010301] trans_trans-Farnesyl_diphosphate | chloroplast | 2.5.1.10 | ATAre_6_3G23540 | -
(2E,6E)-farnesyl diphosphate synthase | [PR0101] Isopentenyl_diphosphate + Geranyl_diphosphate -> Diphosphate, Pyrophosphate + [PR010301] trans_trans-Farnesyl_diphosphate | chloroplast | 2.5.1.10 | ATAre_6_3G23560 | -
(2E,6E)-farnesyl diphosphate synthase | [PR0101] Isopentenyl_diphosphate + Geranyl_diphosphate -> Diphosphate, Pyrophosphate + [PR010301] trans_trans-Farnesyl_diphosphate | chloroplast | 2.5.1.10 | ATAre_6_3G37910 | -
(2E,6E)-farnesyl diphosphate synthase | [PR0101] Isopentenyl_diphosphate + Geranyl_diphosphate -> Diphosphate, Pyrophosphate + [PR010301] trans_trans-Farnesyl_diphosphate | chloroplast | 2.5.1.10 | ATAre_6_4G45540 | -